Lysine biosynthesis in Haemophilus influenzae (strain 86-028NP)
Subsystem of Path2Models BMID000000140815, a genome-scale metabolic model of Haemophilus influenzae (strain 86-028NP). It holds 15 reactions and 21 genes.
The model assigns no subsystems; reactions are grouped by the KEGG pathway of their KEGG reaction, so a group may be only a fragment of its pathway. Arrows are two-way because the pipeline did not curate directions.

- ATP + L-aspartate(1-) <-> 4-phosphonato-L-aspartic acid(2-) + ADP in the intracellular. ATP:L-aspartate 4-phosphotransferase (EC 2.7.2.4), encoded by NTHI0167 or MetaCyc_GJ89_1311_MONOMER. KEGG R00480.
- H(+) + 4-phosphonato-L-aspartic acid(2-) + NADPH <-> L-aspartate 4-semialdehyde + NADP(+) + phosphate in the intracellular. L-Aspartate-4-semialdehyde:NADP+ oxidoreductase (phosphorylating) (EC 1.2.1.11), encoded by NTHI0765 or MetaCyc_GJ89_728_MONOMER or MetaCyc_GJ89_1580_MONOMER. KEGG R02291.
- H(+) + NADH(2-) + L-aspartate 4-semialdehyde <-> L-homoserine zwitterion + NAD(+) in the intracellular. L-Homoserine:NAD+ oxidoreductase (EC 1.1.1.3), encoded by NTHI0167. KEGG R01773.
- H(+) + L-aspartate 4-semialdehyde + NADPH <-> L-homoserine zwitterion + NADP(+) in the intracellular. L-homoserine:NADP+ oxidoreductase (EC 1.1.1.3), encoded by NTHI0167 or MetaCyc_GJ89_156_MONOMER. KEGG R01775.
- H(+) + NADPH + (S)-2,3-dihydrodipicolinate <-> (S)-2,3,4,5-tetrahydrodipicolinate(2-) + NADP(+) in the intracellular. 2,3,4,5-Tetrahydrodipicolinate:NADP+ oxidoreductase (EC 1.3.1.26), encoded by NTHI1621. KEGG R04199.
- H(+) + NADH(2-) + (S)-2,3-dihydrodipicolinate <-> (S)-2,3,4,5-tetrahydrodipicolinate(2-) + NAD(+) in the intracellular. 2,3,4,5-Tetrahydrodipicolinate:NAD+ oxidoreductase (EC 1.3.1.26), encoded by NTHI1621. KEGG R04198.
- H2O + (S)-2,3,4,5-tetrahydrodipicolinate(2-) + succinyl-CoA(5-) <-> CoA + L-2-succinylamino-6-oxoheptanedioate(3-) in the intracellular. Succinyl-CoA:2,3,4,5-tetrahydropyridine-2,6-dicarboxylate N-succinyltransferase (EC 2.3.1.117), encoded by NTHI1406. KEGG R04365.
- L-2-succinylamino-6-oxoheptanedioate(3-) + L-glutamate <-> N-(3-carboxylatopropionyl)-LL-2,6-diaminopimelate(2-) + 2-oxoglutarate in the intracellular. N-Succinyl-L-2,6-diaminoheptanedioate:2-oxoglutarate amino-transferase (EC 2.6.1.17), encoded by MetaCyc_GJ89_1066_MONOMER. KEGG R04475.
- succinate(2-) + (2S,6S)-2,6-diaminopimelic acid dizwitterion <-> N-(3-carboxylatopropionyl)-LL-2,6-diaminopimelate(2-) + H2O in the intracellular. N-Succinyl-LL-2,6-diaminoheptanedioate amidohydrolase (EC 3.5.1.18), encoded by NTHI0182 or MetaCyc_GJ89_169_MONOMER. KEGG R02734.
- H(+) + H2O + (S)-2,3,4,5-tetrahydrodipicolinate(2-) <-> (S)-2-amino-6-oxopimelate in the intracellular. R04336 (EC 3.5.99.-), no gene assigned. KEGG R04336.
- pyruvate + L-aspartate 4-semialdehyde <-> H(+) + H2O + (4S)-4-hydroxy-2,3,4,5-tetrahydro-(2S)-dipicolinate in the intracellular. L-aspartate-4-semialdehyde hydro-lyase [adding pyruvate and cyclizing; (2S,4S)-4-hydroxy-2,3,4,5-tetrahydrodipicolinate-forming] (EC 4.3.3.-, 4.3.3.7), encoded by NTHI0362 or MetaCyc_GJ89_338_MONOMER. KEGG R10147.
- H(+) + UDP-N-acetylmuramoyl-L-alanyl-D-glutamyl-6-carboxy-L-lysyl-D-alanyl-D-alanine + ADP + phosphate <-> UDP-N-acetylmuramoyl-L-alanyl-D-gamma-glutamyl-meso-2,6-diaminoheptanedioate(4-) + ATP + D-alanyl-D-alanine in the intracellular. UDP-N-acetylmuramoyl-L-alanyl-D-glutamyl-meso-2,6-diaminoheptanedioate:D-alanyl-D-alanine ligase(ADP-forming) (EC 6.3.2.10, 6.3.2.15), encoded by NTHI1301 or MetaCyc_GJ89_1215_MONOMER. KEGG R04617.
- H(+) + UDP-N-acetylmuramoyl-L-alanyl-D-gamma-glutamyl-meso-2,6-diaminoheptanedioate(4-) + ADP + phosphate <-> ATP + meso-2,6-diaminopimelic acid dizwitterion + UDP-N-acetylmuramoyl-L-alanyl-D-glutamate(4-) in the intracellular. UDP-N-acetylmuramoyl-L-alanyl-D-glutamate:(L)-meso-2,6-diaminoheptanedioate gamma-ligase (ADP-forming) (EC 6.3.2.13), encoded by NTHI1300 or MetaCyc_GJ89_1214_MONOMER. KEGG R02788.
- (2S,6S)-2,6-diaminopimelic acid dizwitterion <-> meso-2,6-diaminopimelic acid dizwitterion in the intracellular. LL-2,6-Diaminoheptanedioate 2-epimerase (EC 5.1.1.7), encoded by NTHI0906 or MetaCyc_GJ89_870_MONOMER. KEGG R02735.
- H(+) + meso-2,6-diaminopimelic acid dizwitterion <-> CO(2) + L-lysinium(1+) in the intracellular. meso-2,6-diaminoheptanedioate carboxy-lyase (L-lysine-forming) (EC 4.1.1.20), encoded by NTHI0884 or MetaCyc_GJ89_849_MONOMER. KEGG R00451.

Genes: NTHI0167, MetaCyc_GJ89_1311_MONOMER, NTHI0765, MetaCyc_GJ89_728_MONOMER, MetaCyc_GJ89_1580_MONOMER, MetaCyc_GJ89_156_MONOMER, NTHI1301, MetaCyc_GJ89_1215_MONOMER, NTHI0362, MetaCyc_GJ89_338_MONOMER, NTHI1621, NTHI1406, NTHI0182, MetaCyc_GJ89_169_MONOMER, NTHI0906, MetaCyc_GJ89_870_MONOMER, NTHI0884, MetaCyc_GJ89_849_MONOMER, NTHI1300, MetaCyc_GJ89_1214_MONOMER, MetaCyc_GJ89_1066_MONOMER